One subsystem of Microcystis_aeruginosa_PCC_9806_net_KBase_model (jackmeersman/ComputationalBiologyResearch), a genome-scale metabolic model of Microcystis aeruginosa PCC 9806: 34 reactions and 38 genes.
The model file names no subsystems; reactions are grouped by the subsystem or pathway that their identifiers have in BiGG, VMH, KEGG or MetaCyc, so a group may be only a fragment of its pathway.

- ATP + CMP + H+ <-> ADP + CDP in the cytosol_0. ATP:CMP phosphotransferase (EC 2.7.4.14, 2.7.4.25), encoded by kb|g.24953.CDS.2079.
- CDP + trdrd -> H2O + dCDP + trdox in the cytosol_0. 2'-Deoxycytidine diphosphate:oxidized-thioredoxin 2'-oxidoreductase (EC 1.17.4.1), encoded by ((kb|g.24953.CDS.3007)) or ((kb|g.24953.CDS.3841)).
- ATP + dCDP <-> ADP + dCTP in the cytosol_0. ATP dCDP phosphotransferase (EC 2.7.4.6), encoded by kb|g.24953.CDS.4324.
- 2 H2O + dCTP <-> PPi + NH3 + H+ + dUMP in the cytosol_0. dCTP aminohydrolase (dUMP-forming) (EC 3.5.4.30), encoded by kb|g.24953.CDS.1676.
- ATP + H+ + dUMP <-> ADP + dUDP in the cytosol_0. ATP dUMP phosphotransferase (EC 2.7.4.4, 2.7.4.9), encoded by ((kb|g.24953.CDS.4078)) or ((kb|g.24953.CDS.2665)).
- ATP + dUDP <-> ADP + dUTP in the cytosol_0. ATP dUDP phosphotransferase (EC 2.7.4.6), encoded by kb|g.24953.CDS.4324.
- H2O + dUTP -> PPi + 2 H+ + dUMP in the cytosol_0. dUTP nucleotidohydrolase (EC 3.6.1.19, 3.6.1.23), encoded by kb|g.24953.CDS.822.
- H2O + dUMP -> Phosphate + Deoxyuridine in the cytosol_0. 2 Deoxyuridine 5 monophosphate phosphohydrolase (EC 3.1.3.5), encoded by kb|g.24953.CDS.2180.
- 5-10-Methylenetetrahydrofolate + dUMP -> dTMP + Dihydrofolate in the cytosol_0. 5,10-Methylenetetrahydrofolate:dUMP C-methyltransferase (EC 2.1.1.45), encoded by kb|g.24953.CDS.3538.
- ATP + H+ + dTMP <-> ADP + dTDP in the cytosol_0. ATP:dTMP phosphotransferase (EC 2.7.4.12, 2.7.4.13, 2.7.4.9), encoded by kb|g.24953.CDS.2366 or kb|g.24953.CDS.3659.
- ATP + dTDP <-> ADP + TTP in the cytosol_0. ATP dTDP phosphotransferase (EC 2.7.4.6), encoded by kb|g.24953.CDS.4324.
- ATP + H+ + dCMP <-> ADP + dCDP in the cytosol_0. ATP dCMP phosphotransferase (EC 2.7.4.14, 2.7.4.25), encoded by kb|g.24953.CDS.2079.
- NADPH + H+ + trdox <-> NADP + trdrd in the cytosol_0. NADPH oxidized thioredoxin oxidoreductase (EC 1.6.4.5, 1.8.1.9), encoded by kb|g.24953.CDS.3269.
- UDP + trdrd -> H2O + dUDP + trdox in the cytosol_0. 2 Deoxyuridine 5 diphosphate oxidized thioredoxin 2 oxidoreductase (EC 1.17.4.1), encoded by ((kb|g.24953.CDS.3007)) or ((kb|g.24953.CDS.3841)).
- ATP + CDP <-> ADP + CTP in the cytosol_0. ATP CDP phosphotransferase (EC 2.7.4.6), encoded by kb|g.24953.CDS.4324.
- ATP + NH3 + UTP <-> ADP + Phosphate + CTP + 2 H+ in the cytosol_0. UTP:ammonia ligase(ADP-forming) (EC 6.3.4.2), encoded by ((kb|g.24953.CDS.1686)) or ((kb|g.24953.CDS.3060)).
- H2O + H+ + Cytosine -> NH3 + Uracil in the cytosol_0. Cytosine aminohydrolase (EC 3.5.4.1), encoded by kb|g.24953.CDS.2072.
- Uracil + ribose-5-phosphate -> H2O + Pseudouridine 5'-phosphate in the cytosol_0. uracil hydro lyase adding D ribose 5 phosphatepseudouridine 5 phosphate forming (EC 3.2.-.-, 4.2.1.70), encoded by ((kb|g.24953.CDS.315) and (kb|g.24953.CDS.3219)) or ((kb|g.24953.CDS.2037) and (kb|g.24953.CDS.2904) and (kb|g.24953.CDS.2556 or kb|g.24953.CDS.3819) and (kb|g.24953.CDS.1883)).
- Uracil + PRPP -> PPi + H+ + UMP in the cytosol_0. UMP diphosphate phospho alpha D ribosyltransferase (EC 2.4.2.9), encoded by kb|g.24953.CDS.4092.
- ATP + H+ + UMP <-> ADP + UDP in the cytosol_0. ATP UMP phosphotransferase (EC 2.7.4.14, 2.7.4.22, 2.7.4.4), encoded by ((kb|g.24953.CDS.4078)) or ((kb|g.24953.CDS.193)) or ((kb|g.24953.CDS.2665)).
- Phosphate + Uridine <-> Uracil + Ribose 1-phosphate in the cytosol_0. Uridine phosphate alpha D ribosyltransferase (EC 2.4.2.2, 2.4.2.3), encoded by kb|g.24953.CDS.3223.
- PRPP + Orotate -> PPi + H+ + Orotidylic acid in the cytosol_0. Orotidine 5 phosphate diphosphate phospho alpha D ribosyl transferase (EC 2.4.2.10), encoded by ((kb|g.24953.CDS.646 or kb|g.24953.CDS.4296)) or ((kb|g.24953.CDS.1953)).
- H+ + Orotidylic acid -> CO2 + UMP in the cytosol_0. orotidine 5 phosphate carboxy lyase UMP forming (EC 4.1.1.23), encoded by kb|g.24953.CDS.1845 or kb|g.24953.CDS.646 or kb|g.24953.CDS.1401.
- H2O + S-Dihydroorotate <-> H+ + N-Carbamoyl-L-aspartate in the cytosol_0. (S)-Dihydroorotate amidohydrolase (EC 3.5.2.3), encoded by kb|g.24953.CDS.577 or kb|g.24953.CDS.210.
- ITP + Cytidine <-> CMP + H+ + IDP in the cytosol_0. ITP:cytidine 5'-phosphotransferase (EC 2.7.1.48), encoded by kb|g.24953.CDS.2079.
- H2O + H+ + 5-Methylcytosine -> NH3 + Thymine in the cytosol_0. 5-Methylcytosine aminohydrolase (EC 3.5.4.1), encoded by kb|g.24953.CDS.2072.
- H2O + 2 ATP + L-Glutamine + H2CO3 -> 2 ADP + Phosphate + L-Glutamate + 2 H+ + Carbamoylphosphate in the cytosol_0. hydrogen carbonate L glutamine amido ligase ADP forming carbamate phosphorylating (EC 6.3.5.5), encoded by (kb|g.24953.CDS.2917) and (kb|g.24953.CDS.913).
- L-Aspartate + Carbamoylphosphate -> Phosphate + H+ + N-Carbamoyl-L-aspartate in the cytosol_0. Carbamoyl-phosphate:L-aspartate carbamoyltransferase (EC 2.1.3.2), encoded by kb|g.24953.CDS.3077.
- H2O + H+ + Deoxycytidine -> NH3 + Deoxyuridine in the cytosol_0. Deoxycytidine aminohydrolase (EC 3.5.4.14, 3.5.4.5), encoded by ((kb|g.24953.CDS.1676)) or ((kb|g.24953.CDS.1778)).
- H2O + Hydrouracil -> H+ + 3-Ureidopropanoate in the cytosol_0. 5,6-Dihydrouracil amidohydrolase (EC 3.5.2.2), encoded by kb|g.24953.CDS.4101.
- H2O + H+ + Cytidine -> NH3 + Uridine in the cytosol_0. Cytidine aminohydrolase (EC 3.5.4.5), encoded by ((kb|g.24953.CDS.1676)) or ((kb|g.24953.CDS.1778)).
- H2O + Dihydrothymine -> H+ + 3-Ureidoisobutyrate in the cytosol_0. 5,6-Dihydrothymine amidohydrolase (EC 3.5.2.2), encoded by kb|g.24953.CDS.4101.
- ATP + UDP <-> ADP + UTP in the cytosol_0. ATP UDP phosphotransferase (EC 2.7.4.6), encoded by kb|g.24953.CDS.4324.
- H2O + ATP + L-Glutamine + UTP -> ADP + Phosphate + L-Glutamate + CTP + 2 H+ in the cytosol_0. UTP L glutamine amido ligase ADP forming (EC 6.3.4.2), encoded by ((kb|g.24953.CDS.1686)) or ((kb|g.24953.CDS.3060)).

Genes: kb|g.24953.CDS.2079, kb|g.24953.CDS.4324, kb|g.24953.CDS.1845, kb|g.24953.CDS.646, kb|g.24953.CDS.1401, kb|g.24953.CDS.2072, kb|g.24953.CDS.4296, kb|g.24953.CDS.1953, kb|g.24953.CDS.577, kb|g.24953.CDS.210, kb|g.24953.CDS.315, kb|g.24953.CDS.3219, kb|g.24953.CDS.2037, kb|g.24953.CDS.2904, kb|g.24953.CDS.2556, kb|g.24953.CDS.3819, kb|g.24953.CDS.1883, kb|g.24953.CDS.4092, kb|g.24953.CDS.1686, kb|g.24953.CDS.3060, kb|g.24953.CDS.3077, kb|g.24953.CDS.2917, kb|g.24953.CDS.913, kb|g.24953.CDS.1676, kb|g.24953.CDS.3223, kb|g.24953.CDS.4078, kb|g.24953.CDS.2665, kb|g.24953.CDS.1778, kb|g.24953.CDS.4101, kb|g.24953.CDS.3007, kb|g.24953.CDS.3841, kb|g.24953.CDS.2180, kb|g.24953.CDS.193, kb|g.24953.CDS.822, kb|g.24953.CDS.2366, kb|g.24953.CDS.3659, kb|g.24953.CDS.3269, kb|g.24953.CDS.3538

Subsystem: Pyrimidine metabolism